One subsystem of 1177574.116 (emmamglass/ProbioticsAndWomensHealth), a genome-scale metabolic model of Prevotella jejuni: 4 reactions and 3 genes.
The model file names no subsystems; reactions are grouped by the subsystem or pathway that their identifiers have in BiGG, VMH, KEGG or MetaCyc, so a group may be only a fragment of its pathway.
Gene identifiers with a prefix, such as pje:CRM71_04615, appear to be sequence matches in KEGG and can belong to other species.

1. 3'-Phospho-5'-Adenylyl Sulfate 3'-Phosphohydrolase, EC 3.1.3.7
   H2O + 3-phosphoadenylylsulfate → Phosphate + APS  (cytosol)
   Genes: pje:CRM71_04615

2. Amp,Sulfite:Acceptor Oxidoreductase (Adenosine-5'-Phosphosulfate-Forming), EC 1.8.99.2
   FADH2 + APS → FAD + AMP + H+ + Sulfite  (cytosol)
   Genes: ruj:E5Z56_09525

3. thiosulfate:6-decylubiquinone oxidoreductase, EC 1.8.5.2
   Decylubiquinone + 2 H2S2O3 ⇌ Decylubiquinol + Tetrathionate  (cytosol)
   Genes: clg:Calag_1231

4. L-Homocysteine Hydrogen-Sulfide-Lyase (Deaminating; 2-Oxobutanoate-Forming), EC 4.4.1.2
   H2O + Homocysteine → NH3 + H+ + 2-Oxobutyrate + H2S  (cytosol)

Subsystem: Sulfur metabolism